tRNA methylation (yeast) in an organism or community that the file does not name
Subsystem of bin_086 (David-Lee86/min-com-choc), a genome-scale metabolic model of an organism or community that the file does not name. It holds 15 reactions and 6 genes.

reaction | equation | compartment | EC | gene rule | PMID
S-adenosyl-L-methionine:tRNA (cytosine-C5)-methyltransferase | S-adenosyl-L-methionine + a cytosine48 in tRNA => S-adenosyl-L-homocysteine + a 5-methylcytosine48 in tRNA + H+ | cytosol | - | bin_086_contig7_249482_251851_+ | -
S-adenosyl-L-methionine:tRNA (cytosine-C5)-methyltransferase | S-adenosyl-L-methionine + a cytosine40 in tRNA precursor => S-adenosyl-L-homocysteine + a 5 methylcytosine40 in tRNA precursor + H+ | cytosol | - | bin_086_contig7_249482_251851_+ | -
S-adenosyl-L-methionine:tRNA (cytosine34-C5)-methyltransferase | S-adenosyl-L-methionine + a cytosine34 in tRNA precursor => S-adenosyl-L-homocysteine + a 5 methylcytosine34 in tRNA precursor + H+ | cytosol | - | bin_086_contig7_249482_251851_+ | -
S-adenosyl-L-methionine:tRNA (cytosine-C5)-methyltransferase | S-adenosyl-L-methionine + a cytosine49 in tRNA => S-adenosyl-L-homocysteine + a 5-methylcytosine49 in tRNA + H+ | cytosol | - | bin_086_contig7_249482_251851_+ | -
ABH8 | S-adenosyl-L-methionine + a carboxymethyluridine34 in tRNA => a 5-(2-methoxy-2-oxoethyl)uridine34 in tRNA + S-adenosyl-L-homocysteine | cytosol | - | bin_086_contig8_575087_576058_- | -
N(2),N(2)-dimethylguanosine tRNA methyltransferase | S-adenosyl-L-methionine + a guanine10 in tRNA => an N2-methylguanine10 in tRNA + S-adenosyl-L-homocysteine + H+ | cytosol | - | bin_086_contig2_361187_362428_- | -
S-adenosyl-L-methionine:tRNA (guanine26-N2)-dimethyltransferase | S-adenosyl-L-methionine + a guanine26 in tRNA => an N2-methylguanine26 in tRNA + S-adenosyl-L-homocysteine + H+ | cytosol | - | - | -
S-adenosyl-L-methionine:tRNA (guanine26-N2)-dimethyltransferase | S-adenosyl-L-methionine + an N2-methylguanine26 in tRNA => S-adenosyl-L-homocysteine + an N2dimethylguanine26 in tRNA + H+ | cytosol | - | - | -
S-adenosyl-L-methionine:tRNAPro/His/Gly(GCC) (cytidine/adenosine4-2'-O)-methyltransferase | S-adenosyl-L-methionine + an adenosine4 in tRNAHis => S-adenosyl-L-homocysteine + a 2'-O-methyladenosine4 in tRNAHis + H+ | cytosol | - | - | -
S-adenosyl-L-methionine:tRNAPro/His/Gly(GCC) (cytidine/adenosine4-2'-O)-methyltransferase | S-adenosyl-L-methionine + a cytidine4 in tRNAPro => S-adenosyl-L-homocysteine + a 2'-O-methylcytidine4 in tRNAPro + H+ | cytosol | - | - | -
S-adenosyl-L-methionine:tRNAPro/His/Gly(GCC) (cytidine/adenosine4-2'-O)-methyltransferase | S-adenosyl-L-methionine + a cytidine4 in tRNAGly => S-adenosyl-L-homocysteine + a 2'-O-methylcytidine4 in tRNAGly (GCC) + H+ | cytosol | - | - | -
Gcd10p-Gcd14p | S-adenosyl-L-methionine + an adenine58 in tRNA => S-adenosyl-L-homocysteine + an N1-methyladenine58 in tRNA + H+ | cytosol | - | - | -
S-adenosyl-L-methionine:tRNA (cytidine32/guanosine34-2'-O)-methyltransferase | S-adenosyl-L-methionine + a guanosine34 in tRNA => a 2'-O-methylguanosine34 in tRNA + S-adenosyl-L-homocysteine + H+ | cytosol | - | bin_086_contig2_326163_327059_+ | -
RXN-14517 | S-adenosyl-L-methionine + guanine37 in tRNAPhe => an N1-methylguanine37 in tRNAPhe + S-adenosyl-L-homocysteine + H+ | cytosol | - | bin_086_contig8_342093_343166_- | -
S-adenosyl-L-methionine:tRNASer (uridine44-2'-O)-methyltransferase | S-adenosyl-L-methionine + a uridine44 in tRNAser => a 2'-O-methyluridine44 in tRNAser + S-adenosyl-L-homocysteine + H+ | cytosol | - | bin_086_contig4_474531_476195_- | -